One subsystem of Shewanella_sp_NWS_MAG_00001_testmultiplegenomes (TheMEMOLab/SalmonMicrobialGenomeAtlas_SMGA), a genome-scale metabolic model of an organism or community that the file does not name: 13 reactions and 8 genes.

- D-Erythrose 4-phosphate + Water + Nicotinamide adenine dinucleotide ⇌ 4-Phospho-D-erythronate + 2 proton + Nicotinamide adenine dinucleotide - reduced in the cytosol. Erythrose 4-phosphate dehydrogenase (EC 1.2.1.72), encoded by Shewanella_sp._NWS_MAG_00001__testmultiplegenomes.RAST.CDS.2290.
- 4-Phospho-D-erythronate + Nicotinamide adenine dinucleotide ⇌ proton + Nicotinamide adenine dinucleotide - reduced + 2-Oxo-3-hydroxy-4-phosphobutanoate in the cytosol. Erythronate 4-phosphate (4per) dehydrogenase (EC 1.1.1.290), encoded by Shewanella_sp._NWS_MAG_00001__testmultiplegenomes.RAST.CDS.2612.
- L-glutamate + 2-Oxo-3-hydroxy-4-phosphobutanoate ⇌ 2-Oxoglutarate + O-Phospho-4-hydroxy-L-threonine in the cytosol. O-Phospho-4-hydroxy-L-threonine:2-oxoglutarate aminotransferase (EC 2.6.1.52), encoded by Shewanella_sp._NWS_MAG_00001__testmultiplegenomes.RAST.CDS.2976.
- Water + O-Phospho-4-hydroxy-L-threonine → 4-Hydroxy-L-threonine + hydrogenphosphate in the cytosol. 4-Hydroxy-L-threonine synthase (EC 4.2.3, 4.2.3.1), encoded by Shewanella_sp._NWS_MAG_00001__testmultiplegenomes.RAST.CDS.1854.
- Nicotinamide adenine dinucleotide + O-Phospho-4-hydroxy-L-threonine ⇌ 2-Amino-3-oxo-4-phosphonooxybutyrate + proton + Nicotinamide adenine dinucleotide - reduced in the cytosol. NAD-dependent threonine 4-phosphate dehydrogenase, encoded by Shewanella_sp._NWS_MAG_00001__testmultiplegenomes.RAST.CDS.1617.
- Nicotinamide adenine dinucleotide + O-Phospho-4-hydroxy-L-threonine ⇌ 3-Amino-2-oxopropyl phosphate + Carbon dioxide + Nicotinamide adenine dinucleotide - reduced in the cytosol. 4-(phosphonooxy)threonine:NAD oxidoreductase, encoded by Shewanella_sp._NWS_MAG_00001__testmultiplegenomes.RAST.CDS.1617.
- 3-Amino-2-oxopropyl phosphate + 1-deoxy-D-xylulose 5-phosphate → 2 Water + proton + Pyridoxine 5-phosphate + hydrogenphosphate in the cytosol. pyridoxine 5-phosphate synthase, encoded by Shewanella_sp._NWS_MAG_00001__testmultiplegenomes.RAST.CDS.2195.
- O2 + Pyridoxine 5-phosphate → Hydrogen peroxide + Pyridoxal 5-phosphate in the cytosol. Pyridoxine 5-Phosphate Oxidase, encoded by Shewanella_sp._NWS_MAG_00001__testmultiplegenomes.RAST.CDS.766.
- ATP + Pyridoxal ⇌ ADP + proton + Pyridoxal 5-phosphate in the cytosol. pyridoxal kinase, reversible, encoded by Shewanella_sp._NWS_MAG_00001__testmultiplegenomes.RAST.CDS.3120.
- Nicotinamide adenine dinucleotide + Pyridoxine 5-phosphate → proton + Nicotinamide adenine dinucleotide - reduced + Pyridoxal 5-phosphate in the cytosol. pyridoxine 5-phosphate oxidase (anaerboic, no gene assigned.
- ATP + Pyridoxamine → ADP + proton + Pyridoxamine 5-phosphate in the cytosol. Pyridoxamine Kinase (EC 2.7.1.35), encoded by Shewanella_sp._NWS_MAG_00001__testmultiplegenomes.RAST.CDS.3120.
- Water + O2 + Pyridoxamine 5-phosphate → Hydrogen peroxide + Ammonium + Pyridoxal 5-phosphate in the cytosol. Pyridoxamine 5-Phosphate Oxidase, encoded by Shewanella_sp._NWS_MAG_00001__testmultiplegenomes.RAST.CDS.766.
- ATP + Pyridoxine → ADP + proton + Pyridoxine 5-phosphate in the cytosol. Pyridoxine Kinase (EC 2.7.1.35), encoded by Shewanella_sp._NWS_MAG_00001__testmultiplegenomes.RAST.CDS.3120.

Genes: Shewanella_sp._NWS_MAG_00001__testmultiplegenomes.RAST.CDS.1854, Shewanella_sp._NWS_MAG_00001__testmultiplegenomes.RAST.CDS.2290, Shewanella_sp._NWS_MAG_00001__testmultiplegenomes.RAST.CDS.2976, Shewanella_sp._NWS_MAG_00001__testmultiplegenomes.RAST.CDS.766, Shewanella_sp._NWS_MAG_00001__testmultiplegenomes.RAST.CDS.2195, Shewanella_sp._NWS_MAG_00001__testmultiplegenomes.RAST.CDS.2612, Shewanella_sp._NWS_MAG_00001__testmultiplegenomes.RAST.CDS.1617, Shewanella_sp._NWS_MAG_00001__testmultiplegenomes.RAST.CDS.3120

Subsystem: Vitamin B6 metabolism